Metabolic pathways - Yersinia pseudotuberculosis IP 31758 (serotype O:1b) (part 5 of 9)
KEGG pathway ypi01100
Organism: Yersinia pseudotuberculosis IP 31758 (serotype O:1b) (Prokaryotes > Bacteria > Enterobacteria > Yersinia)
Projected from a reference pathway through KEGG orthologs, so not all of it need apply to this organism.

Reductive pentose phosphate cycle (Calvin cycle) (module M00165, partly present)
7. D-Fructose 6-phosphate + D-Glyceraldehyde 3-phosphate <=> D-Erythrose 4-phosphate + D-Xylulose 5-phosphate. Reaction R01067 (tkt, YpsIP31758_3248, YpsIP31758_3249), as in step 8 of module M00004.
8. D-Erythrose 4-phosphate + Glycerone phosphate <=> Sedoheptulose 1,7-bisphosphate. Sedoheptulose 1,7-bisphosphate <=> Glycerone phosphate + D-Erythrose 4-phosphate (R01829, EC 4.1.2.13). Catalysed by fructose-bisphosphate aldolase, class II: fbaA, YpsIP31758_4026.
9. From the product of step 7: D-Erythrose 4-phosphate + D-Fructose 6-phosphate <=> Sedoheptulose 7-phosphate + D-Glyceraldehyde 3-phosphate. Reaction R08575 (tal), as in step 7 of module M00004.
10. From the product of step 8: Sedoheptulose 1,7-bisphosphate <=> Sedoheptulose 7-phosphate. Reaction R01845. No gene is listed for this step.
11. Sedoheptulose 7-phosphate + D-Glyceraldehyde 3-phosphate <=> D-Ribose 5-phosphate + D-Xylulose 5-phosphate. Reaction R01641 (tkt, YpsIP31758_3248, YpsIP31758_3249), as in step 6 of module M00004.
12. D-Ribose 5-phosphate <=> D-Ribulose 5-phosphate. Reaction R01056 (rpiA2, rpiA1, rpiB), as in step 5 of module M00004.
13. From the product of step 11: D-Xylulose 5-phosphate <=> D-Ribulose 5-phosphate. Reaction R01529 (rpe), as in step 4 of module M00004.
14. D-Ribulose 5-phosphate <=> D-Ribulose 1,5-bisphosphate. ATP + D-Ribulose 5-phosphate <=> ADP + D-Ribulose 1,5-bisphosphate (R01523, EC 2.7.1.19). Catalysed by phosphoribulokinase: YpsIP31758_3942.

Reductive citrate cycle (Arnon-Buchanan cycle) (module M00173, partly present)
1. Acetyl-CoA <=> Pyruvate. Reaction R01196 (YpsIP31758_1803), as in the alternative to steps 1-3 of module M00307. Alternatively: Reaction R10866 (YpsIP31758_1803), as in the alternative to steps 1-3 of module M00307.
2. Pyruvate <=> Phosphoenolpyruvate. ATP + Pyruvate + H2O <=> AMP + Phosphoenolpyruvate + Orthophosphate (R00199, EC 2.7.9.2). Catalysed by pyruvate, water dikinase: ppsA (YpsIP31758_1737).
3. Phosphoenolpyruvate <=> Oxaloacetate. Orthophosphate + Oxaloacetate <=> H2O + Phosphoenolpyruvate + CO2 (R00345, EC 4.1.1.31). Catalysed by phosphoenolpyruvate carboxylase: ppc (YpsIP31758_0125).
4. Oxaloacetate <=> (S)-Malate. Reaction R00342 (mdh), as in step 10 of module M00009.
5. (S)-Malate <=> Fumarate. Reaction R01082 (YpsIP31758_3271, fumC), as in step 9 of module M00009.
6. Fumarate <=> Succinate. Reaction R02164 (sdhA, sdhB, sdhC, sdhD, frdA, frdB, frdC, frdD), as in step 8 of module M00009.
7. Succinate <=> Succinyl-CoA. Reaction R00405 (sucD, sucC), as in step 7 of module M00009.
8. Succinyl-CoA <=> 2-Oxoglutarate. Reaction R01197. No gene is listed for this step.
9. 2-Oxoglutarate <=> Isocitrate. Reaction R00267 (icd), as in step 3 of module M00009.
10. Isocitrate <=> cis-Aconitate. Reaction R01900 (acnB, acnA), as in step 2 of module M00009.
11. cis-Aconitate <=> Citrate. Reaction R01325 (acnB, acnA), as in step 2 of module M00009.
12. Citrate <=> (3S)-Citryl-CoA. Reaction R01322. No gene is listed for this step.
13. (3S)-Citryl-CoA <=> Oxaloacetate + Acetyl-CoA. Reaction R00354. No gene is listed for this step.

Thiamine biosynthesis, prokaryotes, AIR (+ DXP/tyrosine) => TMP/TPP (module M00127, partly present)
1. Sulfur-carrier protein <=> Adenylyl-[sulfur-carrier protein]. Sulfur-carrier protein + ATP <=> Adenylyl-[sulfur-carrier protein] + Diphosphate (R07459, EC 2.7.7.73). Catalysed by sulfur carrier protein ThiS adenylyltransferase: thiF (YpsIP31758_3855).
2. Adenylyl-[sulfur-carrier protein] <=> Thiocarboxy-[sulfur-carrier protein]. [Enzyme]-S-sulfanylcysteine + Adenylyl-[sulfur-carrier protein] + Reduced acceptor <=> AMP + Thiocarboxy-[sulfur-carrier protein] + [Enzyme]-cysteine + Acceptor (R07461, EC 2.8.1.4). Catalysed by tRNA uracil 4-sulfurtransferase: thiI (YpsIP31758_3108).
3. New starting compound: L-Tyrosine <=> Iminoglycine. L-Tyrosine + S-Adenosyl-L-methionine + Reduced acceptor <=> Iminoglycine + 4-Cresol + 5'-Deoxyadenosine + L-Methionine + Acceptor (R10246, EC 4.1.99.19). Catalysed by 2-iminoacetate synthase: thiH (YpsIP31758_3857).
4. 1-Deoxy-D-xylulose 5-phosphate + Iminoglycine + Thiocarboxy-[sulfur-carrier protein] <=> 2-[(2R,5Z)-2-Carboxy-4-methylthiazol-5(2H)-ylidene]ethyl phosphate. 1-Deoxy-D-xylulose 5-phosphate + Iminoglycine + Thiocarboxy-[sulfur-carrier protein] <=> 2-[(2R,5Z)-2-Carboxy-4-methylthiazol-5(2H)-ylidene]ethyl phosphate + Sulfur-carrier protein + 2 H2O (R10247, EC 2.8.1.10). Catalysed by thiazole synthase: thiG (YpsIP31758_3856).
5. 2-[(2R,5Z)-2-Carboxy-4-methylthiazol-5(2H)-ylidene]ethyl phosphate <=> 2-(2-Carboxy-4-methylthiazol-5-yl)ethyl phosphate. Reaction R09977. No gene is listed for this step.
6. New starting compound: Aminoimidazole ribotide <=> 4-Amino-2-methyl-5-(phosphooxymethyl)pyrimidine. Aminoimidazole ribotide + S-Adenosyl-L-methionine <=> 4-Amino-2-methyl-5-(phosphooxymethyl)pyrimidine + 5'-Deoxyadenosine + L-Methionine + Formate + CO (R03472, EC 4.1.99.17). Catalysed by phosphomethylpyrimidine synthase: thiC (YpsIP31758_3853).
7. 4-Amino-2-methyl-5-(phosphooxymethyl)pyrimidine <=> 4-Amino-5-hydroxymethyl-2-methylpyrimidine diphosphate. ATP + 4-Amino-2-methyl-5-(phosphooxymethyl)pyrimidine <=> ADP + 4-Amino-5-hydroxymethyl-2-methylpyrimidine diphosphate (R04509, EC 2.7.4.7). Catalysed by hydroxymethylpyrimidine/phosphomethylpyrimidine kinase: thiD (YpsIP31758_1203).
8. 4-Amino-5-hydroxymethyl-2-methylpyrimidine diphosphate + 2-(2-Carboxy-4-methylthiazol-5-yl)ethyl phosphate <=> Thiamin monophosphate. 4-Amino-5-hydroxymethyl-2-methylpyrimidine diphosphate + 2-(2-Carboxy-4-methylthiazol-5-yl)ethyl phosphate <=> Thiamin monophosphate + Diphosphate + CO2 (R10712, EC 2.5.1.3). Catalysed by thiamine-phosphate pyrophosphorylase: thiE (YpsIP31758_3854).
9. Thiamin monophosphate <=> Thiamin diphosphate. ATP + Thiamin monophosphate <=> ADP + Thiamin diphosphate (R00617, EC 2.7.4.16). Catalysed by thiamine-monophosphate kinase: thiL (YpsIP31758_3114).

C5 isoprenoid biosynthesis, non-mevalonate pathway (module M00096, partly present)
1. D-Glyceraldehyde 3-phosphate + Pyruvate <=> 1-Deoxy-D-xylulose 5-phosphate. Pyruvate + D-Glyceraldehyde 3-phosphate <=> 1-Deoxy-D-xylulose 5-phosphate + CO2 (R05636, EC 2.2.1.7). Catalysed by 1-deoxy-D-xylulose-5-phosphate synthase: dxs (YpsIP31758_3112).
2. 1-Deoxy-D-xylulose 5-phosphate <=> 2-C-Methyl-D-erythritol 4-phosphate. 2-C-Methyl-D-erythritol 4-phosphate + NADP+ <=> 1-Deoxy-D-xylulose 5-phosphate + NADPH + H+ (R05688, EC 1.1.1.267). Catalysed by 1-deoxy-D-xylulose-5-phosphate reductoisomerase: dxr (YpsIP31758_1017).
3. 2-C-Methyl-D-erythritol 4-phosphate <=> 4-(Cytidine 5'-diphospho)-2-C-methyl-D-erythritol. 2-C-Methyl-D-erythritol 4-phosphate + CTP <=> 4-(Cytidine 5'-diphospho)-2-C-methyl-D-erythritol + Diphosphate (R05633, EC 2.7.7.60). Catalysed by 2-C-methyl-D-erythritol 4-phosphate cytidylyltransferase: ispD (YpsIP31758_3299).
4. 4-(Cytidine 5'-diphospho)-2-C-methyl-D-erythritol <=> 2-Phospho-4-(cytidine 5'-diphospho)-2-C-methyl-D-erythritol. 4-(Cytidine 5'-diphospho)-2-C-methyl-D-erythritol + ATP <=> 2-Phospho-4-(cytidine 5'-diphospho)-2-C-methyl-D-erythritol + ADP (R05634, EC 2.7.1.148). Catalysed by 4-diphosphocytidyl-2-C-methyl-D-erythritol kinase: ispE (YpsIP31758_2069).
5. 2-Phospho-4-(cytidine 5'-diphospho)-2-C-methyl-D-erythritol <=> 2-C-Methyl-D-erythritol 2,4-cyclodiphosphate. 2-Phospho-4-(cytidine 5'-diphospho)-2-C-methyl-D-erythritol <=> 2-C-Methyl-D-erythritol 2,4-cyclodiphosphate + CMP (R05637, EC 4.6.1.12). Catalysed by 2-C-methyl-D-erythritol 2,4-cyclodiphosphate synthase: ispF (YpsIP31758_3298).
6. 2-C-Methyl-D-erythritol 2,4-cyclodiphosphate <=> 1-Hydroxy-2-methyl-2-butenyl 4-diphosphate. 2-C-Methyl-D-erythritol 2,4-cyclodiphosphate + 2 Reduced ferredoxin <=> 1-Hydroxy-2-methyl-2-butenyl 4-diphosphate + H2O + 2 Oxidized ferredoxin (R08689, EC 1.17.7.1). Catalysed by (E)-4-hydroxy-3-methylbut-2-enyl-diphosphate synthase: ispG (YpsIP31758_1186). Alternatively: 1-Hydroxy-2-methyl-2-butenyl 4-diphosphate + H2O + Oxidized flavodoxin <=> 2-C-Methyl-D-erythritol 2,4-cyclodiphosphate + Reduced flavodoxin (R10859, EC 1.17.7.3). Catalysed by (E)-4-hydroxy-3-methylbut-2-enyl-diphosphate synthase: ispG.
7. 1-Hydroxy-2-methyl-2-butenyl 4-diphosphate <=> Isopentenyl diphosphate. 1-Hydroxy-2-methyl-2-butenyl 4-diphosphate + 2 Reduced ferredoxin + 2 H+ <=> Isopentenyl diphosphate + 2 Oxidized ferredoxin + H2O (R05884, EC 1.17.7.4). Catalysed by 4-hydroxy-3-methylbut-2-en-1-yl diphosphate reductase: ispH (YpsIP31758_3457).
8. Isopentenyl diphosphate <=> Dimethylallyl diphosphate. Reaction R01123. No gene is listed for this step.

Pimeloyl-ACP biosynthesis, BioC-BioH pathway, malonyl-ACP => pimeloyl-ACP (module M00572, partly present)
1. Malonyl-[acyl-carrier protein] <=> Malonyl-[acp] methyl ester. S-Adenosyl-L-methionine + Malonyl-[acyl-carrier protein] <=> S-Adenosyl-L-homocysteine + Malonyl-[acp] methyl ester (R09543, EC 2.1.1.197). Catalysed by malonyl-CoA O-methyltransferase: bioC (YpsIP31758_2842).
2. Malonyl-[acp] methyl ester <=> 3-Ketoglutaryl-[acp] methyl ester. Malonyl-[acp] methyl ester + Malonyl-[acyl-carrier protein] <=> 3-Ketoglutaryl-[acp] methyl ester + CO2 + Acyl-carrier protein (R10115, EC 2.3.1.179, 2.3.1.41). Catalysed by 3-oxoacyl-[acyl-carrier-protein] synthase I: fabB, YpsIP31758_2520; 3-oxoacyl-[acyl-carrier-protein] synthase II: fabF, YpsIP31758_2547.
3. 3-Ketoglutaryl-[acp] methyl ester <=> 3-Hydroxyglutaryl-[acp] methyl ester. 3-Ketoglutaryl-[acp] methyl ester + NADPH + H+ <=> 3-Hydroxyglutaryl-[acp] methyl ester + NADP+ (R10116, EC 1.1.1.100). Catalysed by 3-oxoacyl-[acyl-carrier protein] reductase: fabG, YpsIP31758_2519.
4. 3-Hydroxyglutaryl-[acp] methyl ester <=> Enoylglutaryl-[acp] methyl ester. 3-Hydroxyglutaryl-[acp] methyl ester <=> Enoylglutaryl-[acp] methyl ester + H2O (R10117, EC 4.2.1.59). Catalysed by 3-hydroxyacyl-[acyl-carrier-protein] dehydratase: fabZ, YpsIP31758_2521.
5. Enoylglutaryl-[acp] methyl ester <=> Glutaryl-[acp] methyl ester. Reaction R10118. No gene is listed for this step.
6. Glutaryl-[acp] methyl ester <=> 3-Ketopimeloyl-[acp] methyl ester. Glutaryl-[acp] methyl ester + Malonyl-[acyl-carrier protein] <=> 3-Ketopimeloyl-[acp] methyl ester + CO2 + Acyl-carrier protein (R10119, EC 2.3.1.179, 2.3.1.41). Catalysed by 3-oxoacyl-[acyl-carrier-protein] synthase I: fabB, YpsIP31758_2520; 3-oxoacyl-[acyl-carrier-protein] synthase II: fabF, YpsIP31758_2547.
7. 3-Ketopimeloyl-[acp] methyl ester <=> 3-Hydroxypimeloyl-[acp] methyl ester. 3-Ketopimeloyl-[acp] methyl ester + NADPH + H+ <=> 3-Hydroxypimeloyl-[acp] methyl ester + NADP+ (R10120, EC 1.1.1.100). Catalysed by 3-oxoacyl-[acyl-carrier protein] reductase: fabG, YpsIP31758_2519.
8. 3-Hydroxypimeloyl-[acp] methyl ester <=> Enoylpimeloyl-[acp] methyl ester. 3-Hydroxypimeloyl-[acp] methyl ester <=> Enoylpimeloyl-[acp] methyl ester + H2O (R10121, EC 4.2.1.59). Catalysed by 3-hydroxyacyl-[acyl-carrier-protein] dehydratase: fabZ, YpsIP31758_2521.
9. Enoylpimeloyl-[acp] methyl ester <=> Pimeloyl-[acyl-carrier protein] methyl ester. Reaction R10122. No gene is listed for this step.
10. Pimeloyl-[acyl-carrier protein] methyl ester <=> Pimeloyl-[acyl-carrier protein]. Pimeloyl-[acyl-carrier protein] methyl ester + H2O <=> Pimeloyl-[acyl-carrier protein] + Methanol (R09725, EC 3.1.1.85). Catalysed by pimeloyl-[acyl-carrier protein] methyl ester esterase: bioH (YpsIP31758_3988).

Und-P-alpha-L-Ara4N biosynthesis, UDP-Glc => UDP-L-Ara4FN => Und-P-alpha-L-Ara4N (module M00761, partly present)
1. UDP-glucose <=> UDP-glucuronate. UDP-glucose + H2O + 2 NAD+ <=> UDP-glucuronate + 2 NADH + 2 H+ (R00286, EC 1.1.1.22). Catalysed by UDPglucose 6-dehydrogenase: YpsIP31758_1968.
2. UDP-glucuronate <=> UDP-L-Ara4O. UDP-glucuronate + NAD+ <=> UDP-L-Ara4O + CO2 + NADH + H+ (R07658, EC 1.1.1.305). Catalysed by UDP-4-amino-4-deoxy-L-arabinose formyltransferase / UDP-glucuronic acid dehydrogenase (UDP-4-keto-hexauronic acid decarboxylating): arnA (YpsIP31758_1727).
3. UDP-L-Ara4O <=> UDP-L-Ara4N. UDP-L-Ara4O + L-Glutamate <=> UDP-L-Ara4N + 2-Oxoglutarate (R07659, EC 2.6.1.87). Catalysed by UDP-4-amino-4-deoxy-L-arabinose-oxoglutarate aminotransferase: arnB (YpsIP31758_1723).
4. UDP-L-Ara4N <=> UDP-L-Ara4FN. 10-Formyltetrahydrofolate + UDP-L-Ara4N <=> Tetrahydrofolate + UDP-L-Ara4FN (R07660, EC 2.1.2.13). Catalysed by UDP-4-amino-4-deoxy-L-arabinose formyltransferase / UDP-glucuronic acid dehydrogenase (UDP-4-keto-hexauronic acid decarboxylating): arnA.
5. UDP-L-Ara4FN <=> Undecaprenyl phosphate alpha-L-Ara4FN. Reaction R07661. No gene is listed for this step.
6. Undecaprenyl phosphate alpha-L-Ara4FN <=> Undecaprenyl phosphate alpha-L-Ara4N. Undecaprenyl phosphate alpha-L-Ara4FN + H2O <=> Undecaprenyl phosphate alpha-L-Ara4N + Formate (R07662, EC 3.5.1.-). Catalysed by undecaprenyl phosphate-alpha-L-ara4FN deformylase: YpsIP31758_1728.

CDP-Tyv biosynthesis, Glc-1P => CDP-Par => CDP-Tyv (module M01029, partly present)
1. D-Glucose 1-phosphate <=> CDP-glucose. CTP + D-Glucose 1-phosphate <=> Diphosphate + CDP-glucose (R00956, EC 2.7.7.33). Catalysed by glucose-1-phosphate cytidylyltransferase: ddhA (YpsIP31758_3051).
2. CDP-glucose <=> CDP-4-dehydro-6-deoxy-D-glucose. CDP-glucose <=> CDP-4-dehydro-6-deoxy-D-glucose + H2O (R02426, EC 4.2.1.45). Catalysed by CDP-glucose 4,6-dehydratase: ddhB (YpsIP31758_3050).
3. CDP-4-dehydro-6-deoxy-D-glucose <=> CDP-4-dehydro-3,6-dideoxy-D-glucose. CDP-4-dehydro-3,6-dideoxy-D-glucose + NAD+ + H2O <=> CDP-4-dehydro-6-deoxy-D-glucose + NADH + H+ (R03391, EC 1.17.1.1). Catalysed by CDP-4-dehydro-6-deoxyglucose reductase, E3: ddhD (YpsIP31758_3052); CDP-4-dehydro-6-deoxyglucose reductase, E1: ddhC (YpsIP31758_3049). Alternatively: CDP-4-dehydro-3,6-dideoxy-D-glucose + NADP+ + H2O <=> CDP-4-dehydro-6-deoxy-D-glucose + NADPH + H+ (R03392, EC 1.17.1.1). Catalysed by CDP-4-dehydro-6-deoxyglucose reductase, E3: ddhD; CDP-4-dehydro-6-deoxyglucose reductase, E1: ddhC.
4. CDP-4-dehydro-3,6-dideoxy-D-glucose <=> CDP-3,6-dideoxy-D-glucose. CDP-3,6-dideoxy-D-glucose + NADP+ <=> CDP-4-dehydro-3,6-dideoxy-D-glucose + NADPH + H+ (R04265, EC 1.1.1.342). Catalysed by CDP-paratose synthetase: prt (YpsIP31758_3048).
5. CDP-3,6-dideoxy-D-glucose <=> CDP-3,6-dideoxy-D-mannose. Reaction R04266. No gene is listed for this step.

Methylcitrate cycle (module M00982, partly present)
1. Oxaloacetate + Propanoyl-CoA <=> 2-Methylcitrate. Reaction R00931. No gene is listed for this step.
2. 2-Methylcitrate <=> 2-Methyl-trans-aconitate. Reaction R11263. No gene is listed for this step.
3. 2-Methyl-trans-aconitate <=> (Z)-But-2-ene-1,2,3-tricarboxylate. Reaction R11264. No gene is listed for this step.
4. (Z)-But-2-ene-1,2,3-tricarboxylate <=> (2S,3R)-3-Hydroxybutane-1,2,3-tricarboxylate. (2S,3R)-3-Hydroxybutane-1,2,3-tricarboxylate <=> (Z)-But-2-ene-1,2,3-tricarboxylate + H2O (R04425, EC 4.2.1.99). Catalysed by aconitate hydratase 2 / 2-methylisocitrate dehydratase: acnB; aconitate hydratase A / 2-methylisocitrate dehydratase: acnA.
5. (2S,3R)-3-Hydroxybutane-1,2,3-tricarboxylate <=> Succinate. (2S,3R)-3-Hydroxybutane-1,2,3-tricarboxylate <=> Pyruvate + Succinate (R00409, EC 4.1.3.30). Catalysed by isocitrate/methylisocitrate lyase: aceA.
6. Succinate <=> Fumarate. Reaction R02164 (sdhA, sdhB, sdhC, sdhD, frdA, frdB, frdC, frdD), as in step 8 of module M00009.
7. Fumarate <=> (S)-Malate. Reaction R01082 (YpsIP31758_3271, fumC), as in step 9 of module M00009.
8. (S)-Malate <=> Oxaloacetate. Reaction R00342 (mdh), as in step 10 of module M00009.

Adenine ribonucleotide degradation, AMP => Urate (module M00958, partly present)
1. AMP <=> IMP. Reaction R00181. No gene is listed for this step.
2. IMP <=> Inosine. IMP + H2O <=> Inosine + Orthophosphate (R01126, EC 3.1.3.5, 3.1.3.-). Catalysed by 5'-nucleotidase: nagD (YpsIP31758_2912); 5'/3'-nucleotidase: surE (YpsIP31758_3296); 5'-nucleotidase / UDP-sugar diphosphatase: ushA (YpsIP31758_3032); GMP/IMP 5'-nucleotidase: YpsIP31758_3975.
3. From the substrate of step 1: AMP <=> Adenosine. AMP + H2O <=> Adenosine + Orthophosphate (R00183, EC 3.1.3.5). Catalysed by 5'-nucleotidase: nagD; 5'/3'-nucleotidase: surE; 5'-nucleotidase / UDP-sugar diphosphatase: ushA.
4. Adenosine <=> Inosine. Adenosine + H2O <=> Inosine + Ammonia (R01560, EC 3.5.4.4). Catalysed by adenosine deaminase: add (YpsIP31758_1878); purine-nucleoside/S-methyl-5'-thioadenosine phosphorylase / adenosine deaminase: YpsIP31758_3213.
5. Inosine <=> Hypoxanthine. Inosine + Orthophosphate <=> Hypoxanthine + alpha-D-Ribose 1-phosphate (R01863, EC 2.4.2.1). Catalysed by purine-nucleoside phosphorylase: xapA (YpsIP31758_2824); purine-nucleoside phosphorylase: deoD (YpsIP31758_3495); purine-nucleoside/S-methyl-5'-thioadenosine phosphorylase / adenosine deaminase: YpsIP31758_3213; purine/pyrimidine-nucleoside phosphorylase: YpsIP31758_3142.
6. Hypoxanthine <=> Xanthine. Reaction R01768 or R01769. No gene is listed for this step.
7. Xanthine <=> Urate. Reaction R02103 or R02107. No gene is listed for this step.

GABA (gamma-Aminobutyrate) shunt (module M00027, partly present)
1. L-Glutamate <=> 4-Aminobutanoate. Reaction R00261. No gene is listed for this step.
2. 4-Aminobutanoate <=> Succinate semialdehyde. 4-Aminobutanoate + 2-Oxoglutarate <=> Succinate semialdehyde + L-Glutamate (R01648, EC 2.6.1.19). Catalysed by 4-aminobutyrate aminotransferase: gabT (YpsIP31758_1218).
3. Succinate semialdehyde <=> Succinate. Succinate semialdehyde + NAD+ + H2O <=> Succinate + NADH + H+ (R00713, EC 1.2.1.16). Catalysed by succinate-semialdehyde dehydrogenase / glutarate-semialdehyde dehydrogenase: gabD (YpsIP31758_0422), YpsIP31758_2692. Alternatively: Succinate semialdehyde + NADP+ + H2O <=> Succinate + NADPH + H+ (R00714, EC 1.2.1.16, 1.2.1.79). Catalysed by succinate-semialdehyde dehydrogenase / glutarate-semialdehyde dehydrogenase: gabD, YpsIP31758_2692.

C1-unit interconversion, prokaryotes (module M00140, partly present)
1. Tetrahydrofolate <=> 5,10-Methylenetetrahydrofolate. 5,10-Methylenetetrahydrofolate + Glycine + H2O <=> Tetrahydrofolate + L-Serine (R00945, EC 2.1.2.1). Catalysed by glycine hydroxymethyltransferase: glyA (YpsIP31758_1158).
2. 5,10-Methylenetetrahydrofolate <=> 5,10-Methenyltetrahydrofolate. 5,10-Methylenetetrahydrofolate + NADP+ <=> 5,10-Methenyltetrahydrofolate + NADPH (R01220, EC 1.5.1.5). Catalysed by methylenetetrahydrofolate dehydrogenase (NADP+) / methenyltetrahydrofolate cyclohydrolase: folD (YpsIP31758_3012).
3. 5,10-Methenyltetrahydrofolate <=> 10-Formyltetrahydrofolate. 5,10-Methenyltetrahydrofolate + H2O <=> 10-Formyltetrahydrofolate + H+ (R01655, EC 3.5.4.9). Catalysed by methylenetetrahydrofolate dehydrogenase (NADP+) / methenyltetrahydrofolate cyclohydrolase: folD.
4. 10-Formyltetrahydrofolate <=> Tetrahydrofolate. Reaction R00943. No gene is listed for this step.

Isoleucine biosynthesis, pyruvate => 2-oxobutanoate (module M00535, partly present)
1. Pyruvate <=> (R)-2-Methylmalate. Reaction R07399. No gene is listed for this step.
2. (R)-2-Methylmalate <=> 2-Methylmaleate. (R)-2-Methylmalate <=> 2-Methylmaleate + H2O (R03896, EC 4.2.1.35). Catalysed by 3-isopropylmalate/(R)-2-methylmalate dehydratase large subunit: leuC; 3-isopropylmalate/(R)-2-methylmalate dehydratase small subunit: leuD.
3. 2-Methylmaleate <=> D-erythro-3-Methylmalate. 2-Methylmaleate + H2O <=> D-erythro-3-Methylmalate (R03898, EC 4.2.1.35). Catalysed by 3-isopropylmalate/(R)-2-methylmalate dehydratase large subunit: leuC; 3-isopropylmalate/(R)-2-methylmalate dehydratase small subunit: leuD.
4. D-erythro-3-Methylmalate <=> 2-Oxobutanoate. 2-Oxobutanoate + CO2 + NADH + H+ <=> D-erythro-3-Methylmalate + NAD+ (R00994, EC 1.1.1.85). Catalysed by 3-isopropylmalate dehydrogenase: leuB.

Ascorbate degradation, ascorbate => D-xylulose-5P (module M00550, partly present)
1. Ascorbate <=> L-Ascorbate 6-phosphate. Protein N(pi)-phospho-L-histidine + Ascorbate <=> Protein histidine + L-Ascorbate 6-phosphate (R07671, EC 2.7.1.194). Catalysed by ascorbate PTS system EIIA or EIIAB component: cmtB (YpsIP31758_1440); ascorbate PTS system EIIB component: YpsIP31758_1438; ascorbate PTS system EIIC component: YpsIP31758_1437.
2. L-Ascorbate 6-phosphate <=> 3-Dehydro-L-gulonate 6-phosphate. Reaction R07677. No gene is listed for this step.
3. 3-Dehydro-L-gulonate 6-phosphate <=> L-Xylulose 5-phosphate. Reaction R07125. No gene is listed for this step.
4. L-Xylulose 5-phosphate <=> L-Ribulose 5-phosphate. L-Ribulose 5-phosphate <=> L-Xylulose 5-phosphate (R03244, EC 5.1.3.22). Catalysed by L-ribulose-5-phosphate 3-epimerase: YpsIP31758_3269.
5. L-Ribulose 5-phosphate <=> D-Xylulose 5-phosphate (R05850, EC 5.1.3.4). Catalysed by L-ribulose-5-phosphate 4-epimerase: araD1 (YpsIP31758_1910), araD2 (YpsIP31758_3262).

Cysteine biosynthesis, methionine => cysteine (module M00609, partly present)
1. L-Methionine <=> S-Adenosyl-L-methionine. Reaction R00177 (metK), as in step 1 of module M00034.
2. S-Adenosyl-L-methionine <=> S-Adenosyl-L-homocysteine. Reaction R10404. No gene is listed for this step.
3. S-Adenosyl-L-homocysteine <=> S-Ribosyl-L-homocysteine. S-Adenosyl-L-homocysteine + H2O <=> S-Ribosyl-L-homocysteine + Adenine (R00194, EC 3.2.2.9). Catalysed by adenosylhomocysteine nucleosidase: mtnN.
4. S-Ribosyl-L-homocysteine <=> L-Homocysteine. S-Ribosyl-L-homocysteine <=> (S)-4,5-Dihydroxypentane-2,3-dione + L-Homocysteine (R01291, EC 4.4.1.21). Catalysed by S-ribosylhomocysteine lyase: luxS (YpsIP31758_3233).
5. L-Homocysteine <=> L-Cystathionine. Reaction R10305. No gene is listed for this step.
6. L-Cystathionine <=> L-Cysteine. Reaction R01001. No gene is listed for this step.

Thiamine salvage pathway, HMP/HET => TMP (module M00899, partly present)
1. 5-(2-Hydroxyethyl)-4-methylthiazole <=> 4-Methyl-5-(2-phosphooxyethyl)thiazole. Reaction R04448. No gene is listed for this step.
2. New starting compound: 4-Amino-5-hydroxymethyl-2-methylpyrimidine <=> 4-Amino-2-methyl-5-(phosphooxymethyl)pyrimidine. ATP + 4-Amino-5-hydroxymethyl-2-methylpyrimidine <=> ADP + 4-Amino-2-methyl-5-(phosphooxymethyl)pyrimidine (R03471, EC 2.7.1.49). Catalysed by hydroxymethylpyrimidine/phosphomethylpyrimidine kinase: thiD.
3. 4-Amino-2-methyl-5-(phosphooxymethyl)pyrimidine <=> 4-Amino-5-hydroxymethyl-2-methylpyrimidine diphosphate. Reaction R04509 (thiD), as in step 7 of module M00127.
4. 4-Amino-5-hydroxymethyl-2-methylpyrimidine diphosphate + 4-Methyl-5-(2-phosphooxyethyl)thiazole <=> Thiamin monophosphate. 4-Amino-5-hydroxymethyl-2-methylpyrimidine diphosphate + 4-Methyl-5-(2-phosphooxyethyl)thiazole <=> Diphosphate + Thiamin monophosphate (R03223, EC 2.5.1.3). Catalysed by thiamine-phosphate pyrophosphorylase: thiE.

C10-C20 isoprenoid biosynthesis, bacteria (module M00364, partly present)
1. Dimethylallyl diphosphate + Isopentenyl diphosphate <=> Geranyl diphosphate. Dimethylallyl diphosphate + Isopentenyl diphosphate <=> Diphosphate + Geranyl diphosphate (R01658, EC 2.5.1.1). Catalysed by farnesyl diphosphate synthase: ispA (YpsIP31758_3111).
2. Geranyl diphosphate + Isopentenyl diphosphate <=> trans,trans-Farnesyl diphosphate. Geranyl diphosphate + Isopentenyl diphosphate <=> Diphosphate + trans,trans-Farnesyl diphosphate (R02003, EC 2.5.1.10). Catalysed by farnesyl diphosphate synthase: ispA.
3. trans,trans-Farnesyl diphosphate + Isopentenyl diphosphate <=> Geranylgeranyl diphosphate. Reaction R02061. No gene is listed for this step.

Staphylopine biosynthesis, L-histidine => staphylopine (module M00949, partly present)
1. L-Histidine <=> D-Histidine. Reaction R12313. No gene is listed for this step.
2. D-Histidine <=> (2S)-2-Amino-4-{[(1R)-1-carboxy-2-(1H-imidazol-4-yl)ethyl]amino}butanoate. S-Adenosyl-L-methionine + D-Histidine <=> (2S)-2-Amino-4-{[(1R)-1-carboxy-2-(1H-imidazol-4-yl)ethyl]amino}butanoate + 5'-Methylthioadenosine (R12341, EC 2.5.1.152). Catalysed by histidine 2-aminobutanoyltransferase: YpsIP31758_2632.
3. (2S)-2-Amino-4-{[(1R)-1-carboxy-2-(1H-imidazol-4-yl)ethyl]amino}butanoate <=> Staphylopine. Staphylopine + NADP+ + H2O <=> (2S)-2-Amino-4-{[(1R)-1-carboxy-2-(1H-imidazol-4-yl)ethyl]amino}butanoate + Pyruvate + NADPH + H+ (R12237, EC 1.5.1.52). Catalysed by staphylopine/pseudopaline/yersinopine dehydrogenase: YpsIP31758_2631.

Guanine ribonucleotide degradation, GMP => Urate (module M00959, partly present)
1. GMP <=> Guanosine. GMP + H2O <=> Guanosine + Orthophosphate (R01227, EC 3.1.3.5, 3.1.3.-). Catalysed by 5'-nucleotidase: nagD; 5'/3'-nucleotidase: surE; 5'-nucleotidase / UDP-sugar diphosphatase: ushA; GMP/IMP 5'-nucleotidase: YpsIP31758_3975.
2. Guanosine <=> Guanine. Guanosine + Orthophosphate <=> Guanine + alpha-D-Ribose 1-phosphate (R02147, EC 2.4.2.1). Catalysed by purine-nucleoside phosphorylase: xapA; purine-nucleoside phosphorylase: deoD; purine-nucleoside/S-methyl-5'-thioadenosine phosphorylase / adenosine deaminase: YpsIP31758_3213; purine/pyrimidine-nucleoside phosphorylase: YpsIP31758_3142.
3. Guanine <=> Xanthine. Reaction R01676. No gene is listed for this step.
4. Xanthine <=> Urate. Reaction R02103 or R02107. No gene is listed for this step.

GDP-DDmanHep biosynthesis, sedoheptulose-7P => GDP-DDmanHep (module M01028, partly present)
1. Sedoheptulose 7-phosphate <=> D-glycero-alpha-D-manno-Heptose 7-phosphate (R09769, EC 5.3.1.28). Catalysed by D-sedoheptulose 7-phosphate isomerase: gmhA1.
2. D-glycero-alpha-D-manno-Heptose 7-phosphate <=> D-glycero-alpha-D-manno-Heptose 1,7-bisphosphate. Reaction R09770. No gene is listed for this step.
3. D-glycero-alpha-D-manno-Heptose 1,7-bisphosphate <=> D-glycero-alpha-D-manno-Heptose 1-phosphate. D-glycero-alpha-D-manno-Heptose 1,7-bisphosphate + H2O <=> D-glycero-alpha-D-manno-Heptose 1-phosphate + Orthophosphate (R09771, EC 3.1.3.83). Catalysed by D-glycero-D-manno-heptose 1,7-bisphosphate phosphatase: gmhB.
4. D-glycero-alpha-D-manno-Heptose 1-phosphate <=> GDP-D-glycero-alpha-D-manno-heptose. Reaction R09772. No gene is listed for this step.

Further reactions
- 3-Oxopropanoate <=> 3-Hydroxypropanoate. 3-Hydroxypropanoate + NADP+ <=> 3-Oxopropanoate + NADPH + H+ (R09289, EC 1.1.1.-). Catalysed by 3-hydroxy acid dehydrogenase / malonic semialdehyde reductase: YpsIP31758_1864.
- 3-Hydroxypropionyl-CoA <=> Propenoyl-CoA. 3-Hydroxypropionyl-CoA <=> Propenoyl-CoA + H2O (R03045, EC 4.2.1.17). Catalysed by 3-hydroxyacyl-CoA dehydrogenase / enoyl-CoA hydratase / 3-hydroxybutyryl-CoA epimerase: fadJ; 3-hydroxyacyl-CoA dehydrogenase / enoyl-CoA hydratase / 3-hydroxybutyryl-CoA epimerase / enoyl-CoA isomerase: fadB.
- Propenoyl-CoA <=> Propanoyl-CoA. Propanoyl-CoA + NADP+ <=> Propenoyl-CoA + NADPH + H+ (R00919, EC 1.3.1.-). Catalysed by acrylyl-CoA reductase (NADPH): YpsIP31758_0396.
- (3S)-Citramalyl-CoA <=> Acetyl-CoA + Pyruvate (R00237, EC 4.1.3.25). Catalysed by (S)-citramalyl-CoA lyase: YpsIP31758_2156.
- 2-Hydroxymuconate <=> gamma-Oxalocrotonate (R03966, EC 5.3.2.6). Catalysed by 4-oxalocrotonate tautomerase: dmpI (YpsIP31758_4060).
- Acetaldehyde <=> Acetyl-CoA. Acetaldehyde + CoA + NAD+ <=> Acetyl-CoA + NADH + H+ (R00228, EC 1.2.1.10). Catalysed by acetaldehyde dehydrogenase / alcohol dehydrogenase: adhE (YpsIP31758_1963).
- 2-Hydroxy-5-methyl-cis,cis-muconate <=> 2-Oxo-5-methyl-cis-muconate (R05389, EC 5.3.2.6). Catalysed by 4-oxalocrotonate tautomerase: dmpI.
- 3-Oxo-OPC8-CoA <=> OPC6-CoA. OPC6-CoA + Acetyl-CoA <=> CoA + 3-Oxo-OPC8-CoA (R07891, EC 2.3.1.16). Catalysed by acetyl-CoA acyltransferase: fadA, fadI.
- 3-Oxo-OPC6-CoA <=> OPC4-CoA. OPC4-CoA + Acetyl-CoA <=> CoA + 3-Oxo-OPC6-CoA (R07895, EC 2.3.1.16). Catalysed by acetyl-CoA acyltransferase: fadA, fadI.
- 3-Oxo-OPC4-CoA <=> (+)-7-Isojasmonic acid CoA. (+)-7-Isojasmonic acid CoA + Acetyl-CoA <=> CoA + 3-Oxo-OPC4-CoA (R07899, EC 2.3.1.16). Catalysed by acetyl-CoA acyltransferase: fadA, fadI.
- 2-Oxoglutarate <=> L-Glutamate. L-Glutamate + NADP+ + H2O <=> 2-Oxoglutarate + Ammonia + NADPH + H+ (R00248, EC 1.4.1.13, 1.4.1.4). Catalysed by glutamate dehydrogenase (NADP+): gdhA (YpsIP31758_4036); glutamate synthase (NADPH) large chain: gltB (YpsIP31758_0466); glutamate synthase (NADPH) small chain: gltD (YpsIP31758_0465).
- Acetoacetyl-CoA + Acetyl-CoA <=> (S)-3-Hydroxy-3-methylglutaryl-CoA. (S)-3-Hydroxy-3-methylglutaryl-CoA + CoA <=> Acetyl-CoA + H2O + Acetoacetyl-CoA (R01978, EC 2.3.3.10). Catalysed by hydroxymethylglutaryl-CoA synthase: YpsIP31758_2518.
- trans-Anhydromevalonate 5-phosphate <=> Isopentenyl phosphate. trans-Anhydromevalonate 5-phosphate <=> Isopentenyl phosphate + CO2 (R12895, EC 4.1.1.126). Catalysed by flavin prenyltransferase: ubiX.
- 5-Oxopentanoate <=> Glutarate. 5-Oxopentanoate + NAD+ + H2O <=> Glutarate + NADH + H+ (R02401, EC 1.2.1.20). Catalysed by succinate-semialdehyde dehydrogenase / glutarate-semialdehyde dehydrogenase: gabD, YpsIP31758_2692.
- L-Lysine <=> D-Lysine (R00460, EC 5.1.1.10). Catalysed by amino-acid racemase: YpsIP31758_1412; amino-acid racemase: alr1 (YpsIP31758_1652).
- L-2-Aminoadipate <=> 2-Oxoadipate. L-2-Aminoadipate + 2-Oxoglutarate <=> 2-Oxoadipate + L-Glutamate (R01939, EC 2.6.1.39). Catalysed by 2-aminoadipate transaminase: YpsIP31758_2148.
- 2-Oxoadipate <=> (R)-2-Hydroxyglutarate. 2-Oxoadipate + Oxygen <=> (R)-2-Hydroxyglutarate + CO2 (R13011, EC 1.13.11.93). Catalysed by 2-oxoadipate dioxygenase/decarboxylase: YpsIP31758_2575.
- (R)-2-Hydroxyglutarate <=> 2-Oxoglutarate (R13036, EC 1.1.-.-). Catalysed by (R)-2-hydroxyglutarate dehydrogenase: YpsIP31758_1739.
- Hydroxypyruvate <=> D-Glycerate. D-Glycerate + NAD+ <=> Hydroxypyruvate + NADH + H+ (R01388, EC 1.1.1.81). Catalysed by glyoxylate/hydroxypyruvate/2-ketogluconate reductase: tkrA (YpsIP31758_4137).
- D-Glycerate <=> 2-Phospho-D-glycerate. D-Glycerate + ATP <=> 2-Phospho-D-glycerate + ADP (R08572, EC 2.7.1.165). Catalysed by glycerate 2-kinase: YpsIP31758_4052.
- 2-Phosphoglycolate <=> Glycolate. 2-Phosphoglycolate + H2O <=> Glycolate + Orthophosphate (R01334, EC 3.1.3.18). Catalysed by phosphoglycolate phosphatase: gph2 (YpsIP31758_3961).
